One subsystem of Enterobacter_cloacae (RamanLab/Metabolic-Modelling-of-the-ISS-Microbiome), a genome-scale metabolic model of Enterobacter cloacae: 3 reactions.
The model file names no subsystems; reactions are grouped by the subsystem or pathway that their identifiers have in BiGG, VMH, KEGG or MetaCyc, so a group may be only a fragment of its pathway.

reaction | equation | compartment | EC | gene rule | PMID
Undecaprenyl-diphosphate phosphohydrolase | Bactoprenyl diphosphate + H2O → Phosphate + Undecaprenylphosphate + 2 H+ | cytosol | 3.6.1.27 | - | -
UDP-N-acetylmuramoyl-L-alanyl-gamma-D-glutamyl-meso-2,6-diaminopimeloyl-D-alanyl-D-alanine:undecaprenyl-phosphate phospho-N-acetylmuramoyl-pentapeptide-transferase | Undecaprenylphosphate + UDP-N-acetylmuramoyl-L-alanyl-D-glutamyl-6-carboxy-L-lysyl-D-alanyl- D-alanine → Undecaprenyl-diphospho-N-acetylmuramoyl-L-alanyl-D-glutamyl-meso-2-6-diaminopimeloyl-D-alanyl-D-alanine + UMP | cytosol | 2.7.8.13 | - | -
UDP-N-acetyl-D-glucosamine:undecaprenyl-diphospho-N-acetylmuramoyl-L-alanyl-gamma-D-glutamyl-meso-2,6-diaminopimeloyl-D-alanyl-D-alanine 4-beta-N-acetylglucosaminlytransferase | UDP-N-acetylglucosamine + Undecaprenyl-diphospho-N-acetylmuramoyl-L-alanyl-D-glutamyl-meso-2-6-diaminopimeloyl-D-alanyl-D-alanine → UDP + Undecaprenyl-diphospho-N-acetylmuramoyl--N-acetylglucosamine-L-ala-D-glu-meso-2-6-diaminopimeloyl-D-ala-D-ala | cytosol | 2.4.1.227 | - | -

Subsystem: Peptidoglycan biosynthesis